Lactobacillus murinus strain KM-1 (Tjmoutinho/Lactobacillus): Porphyrin and chlorophyll metabolism
Organism: Ligilactobacillus murinus
15 reactions and 3 genes.
The model file names no subsystems; reactions are grouped by the subsystem or pathway that their identifiers have in BiGG, VMH, KEGG or MetaCyc, so a group may be only a fragment of its pathway.

1. cobyrinate:L-glutamine amido-ligase (ADP-forming) (rxn06979_c), EC 6.3.5.11
   2 H2O + 2 ATP + 2 L-Glutamine + Cobyrinate <-> 2 ADP + 2 Phosphate + 2 L-Glutamate + 2 H+ + Cob(II)yrinate diamide  (cytosol)
   Genes: 1622_._16_._peg_._724

2. L-Glutamate:tRNA(Glu) ligase (AMP-forming) (rxn06937_c), EC 6.1.1.17, 6.1.1.24
   ATP + L-Glutamate + tRNA-Glu -> PPi + AMP + H+ + L-Glutamyl-tRNA-Glu  (cytosol)
   Genes: 1622_._16_._peg_._2332

3. protoheme ferro-lyase (protoporphyrin-forming) (rxn00224_c), EC 4.99.1.1
   Protoporphyrin + Fe2+ <-> Heme + 2 H+  (cytosol)
   Genes: 1622_._16_._peg_._720

4. Nicotinate-nucleotide:dimethylbenzimidazole phospho-D-ribosyltransferase (rxn02897_c), EC 2.4.2.21
   Nicotinate ribonucleotide + Dimethylbenzimidazole -> H+ + Niacin + alpha-Ribazole 5'-phosphate  (cytosol)

5. alpha-ribazole 5-phosphate phosphatase (rxn03150_c), EC 3.1.3.73
   H2O + alpha-Ribazole 5'-phosphate -> Phosphate + alpha-Ribazole  (cytosol)

6. Adenosylcobalamin 5'-phosphate synthase (rxn03538_c), EC 2.7.8.26
   alpha-Ribazole + Adenosylcobinamide-GDP -> H+ + GMP + Calomide  (cytosol)

7. Protoporphyrinogen-IX:oxygen oxidoreductase (rxn02304_c), EC 1.3.3.4
   6 H2O + 2 Protoporphyrin -> 3 O2 + 2 ProtoporphyrinogenIX  (cytosol)

8. Coproporphyrinogen:oxygen oxidoreductase(decarboxylating) (rxn02303_c), EC 1.3.3.3
   2 H2O + 2 CO2 + ProtoporphyrinogenIX -> O2 + 2 H+ + CoproporphyrinogenIII  (cytosol)

9. Uroporphyrinogen-III carboxy-lyase (rxn02288_c), EC 4.1.1.37
   4 CO2 + CoproporphyrinogenIII -> 4 H+ + UroporphyrinogenIII  (cytosol)

10. S-Adenosyl-L-methionine:uroporphyrin-III C-methyltransferase (rxn02287_c), EC 2.1.1.107
   2 S-Adenosyl-L-methionine + UroporphyrinogenIII -> 2 S-Adenosyl-homocysteine + H+ + Precorrin 2  (cytosol)

11. S-Adenosyl-L-methionine:uroporphyrin-III C-methyltransferase (rxn02774_c), EC 1.3.1.76
   NAD + Precorrin 2 -> NADH + 2 H+ + Sirohydrochlorin  (cytosol)

12. S-Adenosyl-L-methionine:uroporphyrin-III C-methyltransferase (rxn02056_c), EC 4.99.1.4
   Sirohydrochlorin + Fe2+ -> 2 H+ + Siroheme  (cytosol)

13. ATP:cobinamide Cobeta-adenosyltransferase (rxn05029_c), EC 2.5.1.17
   ATP + H+ + Cobinamide -> Triphosphate + Adenosyl cobinamide  (cytosol)

14. Adenosyl cobinamide kinase (rxn03536_c), EC 2.7.1.156
   ATP + Adenosyl cobinamide -> ADP + H+ + Adenosyl cobinamide phosphate  (cytosol)

15. Adenosyl cobinamide phosphate guanyltransferase (rxn03537_c), EC 2.7.7.62
   GTP + Adenosyl cobinamide phosphate -> PPi + H+ + Adenosylcobinamide-GDP  (cytosol)

Genes: 1622_._16_._peg_._2332, 1622_._16_._peg_._724, 1622_._16_._peg_._720